Transport, Inner Membrane in Escherichia coli str. K-12 substr. MG1655 (part 1 of 2)
Subsystem of model_red (coltonlloyd/OptAux), a genome-scale metabolic model of Escherichia coli str. K-12 substr. MG1655. It holds 211 reactions and 164 genes.

1. 1,2 diacylglycerol transport via flipping (periplasm to cytoplasm, n-C12:0) (12DGR120tipp)
   1,2-Diacyl-sn-glycerol (didodecanoyl, n-C12:0) [periplasm] => 1,2-Diacyl-sn-glycerol (didodecanoyl, n-C12:0) [cytosol]

2. 1,2 diacylglycerol transport via flipping (periplasm to cytoplasm, n-C14:0) (12DGR140tipp)
   1,2-Diacyl-sn-glycerol (ditetradecanoyl, n-C14:0) [periplasm] => 1,2-Diacyl-sn-glycerol (ditetradecanoyl, n-C14:0) [cytosol]

3. 1,2 diacylglycerol transport via flipping (periplasm to cytoplasm, n-C14:1) (12DGR141tipp)
   1,2-Diacyl-sn-glycerol (ditetradec-7-enoyl, n-C14:1) [periplasm] => 1,2-Diacyl-sn-glycerol (ditetradec-7-enoyl, n-C14:1) [cytosol]

4. 1,2 diacylglycerol transport via flipping (periplasm to cytoplasm, n-C16:0) (12DGR160tipp)
   1,2-Diacyl-sn-glycerol (dihexadecanoyl, n-C16:0) [periplasm] => 1,2-Diacyl-sn-glycerol (dihexadecanoyl, n-C16:0) [cytosol]

5. 1,2 diacylglycerol transport via flipping (periplasm to cytoplasm, n-C16:1) (12DGR161tipp)
   1,2-Diacyl-sn-glycerol (dihexadec-9-enoyl, n-C16:1) [periplasm] => 1,2-Diacyl-sn-glycerol (dihexadec-9-enoyl, n-C16:1) [cytosol]

6. 1,2 diacylglycerol transport via flipping (periplasm to cytoplasm, n-C18:0) (12DGR180tipp)
   1,2-Diacyl-sn-glycerol (dioctadecanoyl, n-C18:0) [periplasm] => 1,2-Diacyl-sn-glycerol (dioctadecanoyl, n-C18:0) [cytosol]

7. 1,2 diacylglycerol transport via flipping (periplasm to cytoplasm, n-C18:1) (12DGR181tipp)
   1,2-Diacyl-sn-glycerol (dioctadec-11-enoyl, n-C18:1) [periplasm] => 1,2-Diacyl-sn-glycerol (dioctadec-11-enoyl, n-C18:1) [cytosol]

8. (R)-Propane-1,2-diol facilitated transport (periplasm) (12PPDRtpp)
   (R)-Propane-1,2-diol [periplasm] <=> (R)-Propane-1,2-diol [cytosol]

9. (S)-Propane-1,2-diol facilitated transport (periplasm) (12PPDStpp)
   (S)-Propane-1,2-diol [periplasm] <=> (S)-Propane-1,2-diol [cytosol]

10. 1,4-alpha-D-glucan transport via ABC system (periplasm) (14GLUCANabcpp)
   1,4-alpha-D-glucan [periplasm] + H2O [cytosol] + ATP [cytosol] => 1,4-alpha-D-glucan [cytosol] + H+ [cytosol] + ADP [cytosol] + Phosphate [cytosol]
   Genes: malE [b4034] and malF [b4033] and malG [b4032] and malK [b4035]

11. 2-Acyl-sn-glycero-3-phosphatidate (n-C12:0) transporter via facilitated diffusion (periplasm) (2AGPA120tipp)
   2-dodecanoyl-sn-glycerol 3-phosphate [periplasm] => 2-dodecanoyl-sn-glycerol 3-phosphate [cytosol]
   Genes: lplT [b2835]

12. 2-Acyl-sn-glycero-3-phosphatidate (n-C14:0) transporter via facilitated diffusion (periplasm) (2AGPA140tipp)
   2-tetradecanoyl-sn-glycerol 3-phosphate [periplasm] => 2-tetradecanoyl-sn-glycerol 3-phosphate [cytosol]
   Genes: lplT [b2835]

13. 2-Acyl-sn-glycero-3-phosphatidate (n-C14:1) transporter via facilitated diffusion (periplasm) (2AGPA141tipp)
   2-tetradec-7-enoyl-sn-glycerol 3-phosphate [periplasm] => 2-tetradec-7-enoyl-sn-glycerol 3-phosphate [cytosol]
   Genes: lplT [b2835]

14. 2-Acyl-sn-glycero-3-phosphatidate (n-C16:0) transporter via facilitated diffusion (periplasm) (2AGPA160tipp)
   2-hexadecanoyl-sn-glycerol 3-phosphate [periplasm] => 2-hexadecanoyl-sn-glycerol 3-phosphate [cytosol]
   Genes: lplT [b2835]

15. 2-Acyl-sn-glycero-3-phosphatidate (n-C16:1) transporter via facilitated diffusion (periplasm) (2AGPA161tipp)
   2-hexadec-9-enoyl-sn-glycerol 3-phosphate [periplasm] => 2-hexadec-9-enoyl-sn-glycerol 3-phosphate [cytosol]
   Genes: lplT [b2835]

16. 2-Acyl-sn-glycero-3-phosphatidate (n-C18:0) transporter via facilitated diffusion (periplasm) (2AGPA180tipp)
   2-octadecanoyl-sn-glycerol 3-phosphate [periplasm] => 2-octadecanoyl-sn-glycerol 3-phosphate [cytosol]
   Genes: lplT [b2835]

17. 2-Acyl-sn-glycero-3-phosphatidate (n-C18:1) transporter via facilitated diffusion (periplasm) (2AGPA181tipp)
   2-octadec-11-enoyl-sn-glycerol 3-phosphate [periplasm] => 2-octadec-11-enoyl-sn-glycerol 3-phosphate [cytosol]
   Genes: lplT [b2835]

18. 2-Acyl-sn-glycero-3-phosphoethanolamine (n-C12:0) transporter via facilitated diffusion (periplasm) (2AGPE120tipp)
   2-Acyl-sn-glycero-3-phosphoethanolamine (n-C12:0) [periplasm] => 2-Acyl-sn-glycero-3-phosphoethanolamine (n-C12:0) [cytosol]
   Genes: lplT [b2835]

19. 2-Acyl-sn-glycero-3-phosphoethanolamine (n-C14:0) transporter via facilitated diffusion (periplasm) (2AGPE140tipp)
   2-Acyl-sn-glycero-3-phosphoethanolamine (n-C14:0) [periplasm] => 2-Acyl-sn-glycero-3-phosphoethanolamine (n-C14:0) [cytosol]
   Genes: lplT [b2835]

20. 2-Acyl-sn-glycero-3-phosphoethanolamine (n-C14:1) transporter via facilitated diffusion (periplasm) (2AGPE141tipp)
   2-Acyl-sn-glycero-3-phosphoethanolamine (n-C14:1) [periplasm] => 2-Acyl-sn-glycero-3-phosphoethanolamine (n-C14:1) [cytosol]
   Genes: lplT [b2835]

21. 2-Acyl-sn-glycero-3-phosphoethanolamine (n-C16:0) transporter via facilitated diffusion (periplasm) (2AGPE160tipp)
   2-Acyl-sn-glycero-3-phosphoethanolamine (n-C16:0) [periplasm] => 2-Acyl-sn-glycero-3-phosphoethanolamine (n-C16:0) [cytosol]
   Genes: lplT [b2835]

22. 2-Acyl-sn-glycero-3-phosphoethanolamine (n-C16:1) transporter via facilitated diffusion (periplasm) (2AGPE161tipp)
   2-Acyl-sn-glycero-3-phosphoethanolamine (n-C16:1) [periplasm] => 2-Acyl-sn-glycero-3-phosphoethanolamine (n-C16:1) [cytosol]
   Genes: lplT [b2835]

23. 2-Acyl-sn-glycero-3-phosphoethanolamine (n-C18:0) transporter via facilitated diffusion (periplasm) (2AGPE180tipp)
   2-Acyl-sn-glycero-3-phosphoethanolamine (n-C18:0) [periplasm] => 2-Acyl-sn-glycero-3-phosphoethanolamine (n-C18:0) [cytosol]
   Genes: lplT [b2835]

24. 2-Acyl-sn-glycero-3-phosphoethanolamine (n-C18:1) transporter via facilitated diffusion (periplasm) (2AGPE181tipp)
   2-Acyl-sn-glycero-3-phosphoethanolamine (n-C18:1) [periplasm] => 2-Acyl-sn-glycero-3-phosphoethanolamine (n-C18:1) [cytosol]
   Genes: lplT [b2835]

25. 2-Acyl-sn-glycero-3-phosphoglycerol (n-C12:0) transporter via facilitated diffusion (periplasm) (2AGPG120tipp)
   2-Acyl-sn-glycero-3-phosphoglycerol (n-C12:0) [periplasm] => 2-Acyl-sn-glycero-3-phosphoglycerol (n-C12:0) [cytosol]
   Genes: lplT [b2835]

26. 2-Acyl-sn-glycero-3-phosphoglycerol (n-C14:0) transporter via facilitated diffusion (periplasm) (2AGPG140tipp)
   2-Acyl-sn-glycero-3-phosphoglycerol (n-C14:0) [periplasm] => 2-Acyl-sn-glycero-3-phosphoglycerol (n-C14:0) [cytosol]
   Genes: lplT [b2835]

27. 2-Acyl-sn-glycero-3-phosphoglycerol (n-C14:1) transporter via facilitated diffusion (periplasm) (2AGPG141tipp)
   2-Acyl-sn-glycero-3-phosphoglycerol (n-C14:1) [periplasm] => 2-Acyl-sn-glycero-3-phosphoglycerol (n-C14:1) [cytosol]
   Genes: lplT [b2835]

28. 2-Acyl-sn-glycero-3-phosphoglycerol (n-C16:0) transporter via facilitated diffusion (periplasm) (2AGPG160tipp)
   2-Acyl-sn-glycero-3-phosphoglycerol (n-C16:0) [periplasm] => 2-Acyl-sn-glycero-3-phosphoglycerol (n-C16:0) [cytosol]
   Genes: lplT [b2835]

29. 2-Acyl-sn-glycero-3-phosphoglycerol (n-C16:1) transporter via facilitated diffusion (periplasm) (2AGPG161tipp)
   2-Acyl-sn-glycero-3-phosphoglycerol (n-C16:1) [periplasm] => 2-Acyl-sn-glycero-3-phosphoglycerol (n-C16:1) [cytosol]
   Genes: lplT [b2835]

30. 2-Acyl-sn-glycero-3-phosphoglycerol (n-C18:0) transporter via facilitated diffusion (periplasm) (2AGPG180tipp)
   2-Acyl-sn-glycero-3-phosphoglycerol (n-C18:0) [periplasm] => 2-Acyl-sn-glycero-3-phosphoglycerol (n-C18:0) [cytosol]
   Genes: lplT [b2835]

31. 2-Acyl-sn-glycero-3-phosphoglycerol (n-C18:1) transporter via facilitated diffusion (periplasm) (2AGPG181tipp)
   2-Acyl-sn-glycero-3-phosphoglycerol (n-C18:1) [periplasm] => 2-Acyl-sn-glycero-3-phosphoglycerol (n-C18:1) [cytosol]
   Genes: lplT [b2835]

32. 3-hydroxypropionate transport via proton symport (periplasm) (3HPPtpp)
   3-Hydroxypropanoate [cytosol] + H+ [cytosol] => 3-Hydroxypropanoate [periplasm] + H+ [periplasm]

33. 5-Dehydro-D-gluconate transport via proton symport, reversible (periplasm) (5DGLCNt2rpp)
   5-Dehydro-D-gluconate [periplasm] + H+ [periplasm] <=> 5-Dehydro-D-gluconate [cytosol] + H+ [cytosol]
   Genes: idnT [b4265]

34. 5-Methylthio-D-ribose transport via proton symport (periplasm) (5MTRtpp)
   5-Methylthio-D-ribose [cytosol] + H+ [cytosol] => H+ [periplasm] + 5-Methylthio-D-ribose [periplasm]

35. Acetaldehyde reversible transport (periplasm) (ACALDtpp)
   Acetaldehyde [periplasm] <=> Acetaldehyde [cytosol]
   Genes: none (spontaneous)

36. O-Acetyl-L-serine export via facilitated transport (ACSERtpp)
   O-Acetyl-L-serine [cytosol] => O-Acetyl-L-serine [periplasm]
   Genes: eamB [b2578] or eamA [b1533]

37. Acetate reversible transport via proton symport (periplasm) (ACt2rpp)
   Acetate [periplasm] + H+ [periplasm] <=> Acetate [cytosol] + H+ [cytosol]

38. Na+/Acetate symport (periplasm) (ACt4pp)
   Sodium [periplasm] + Acetate [periplasm] => Acetate [cytosol] + Sodium [cytosol]
   Genes: actP [b4067]

39. Adenine transport via proton symport (reversible) (periplasm) (ADEt2rpp)
   Adenine [periplasm] + H+ [periplasm] <=> Adenine [cytosol] + H+ [cytosol]
   Genes: xanP [b3654] or adeP [b3714]

40. Adenosine transport in via proton symport (periplasm) (ADNt2pp_copy1)
   H+ [periplasm] + Adenosine [periplasm] => Adenosine [cytosol] + H+ [cytosol]
   Genes: nupG [b2964] or nupC [b2393]

41. Adenosine transport in via proton symport (periplasm) (ADNt2pp_copy2)
   H+ [periplasm] + Adenosine [periplasm] <=> Adenosine [cytosol] + H+ [cytosol]
   Genes: xapB [b2406]

42. 2-oxoglutarate reversible transport via symport (periplasm) (AKGt2rpp)
   2-Oxoglutarate [periplasm] + H+ [periplasm] <=> 2-Oxoglutarate [cytosol] + H+ [cytosol]
   Genes: kgtP [b2587]

43. D-alanyl-D-alanine (DalaDala) transport via ABC system (periplasm) (ALAALAabcpp)
   H2O [cytosol] + ATP [cytosol] + D-Alanyl-D-alanine [periplasm] => H+ [cytosol] + ADP [cytosol] + Phosphate [cytosol] + D-Alanyl-D-alanine [cytosol]
   Genes: (ddpA [b1487] and ddpB [b1486] and ddpC [b1485] and ddpD [b1484] and ddpF [b1483]) or (dppA [b3544] and dppB [b3543] and dppC [b3542] and dppD [b3541] and dppF [b3540])

44. L-alanine transport via ABC system (periplasm) (ALAabcpp)
   H2O [cytosol] + ATP [cytosol] + L-Alanine [periplasm] => L-Alanine [cytosol] + H+ [cytosol] + ADP [cytosol] + Phosphate [cytosol]
   Genes: livF [b3454] and livG [b3455] and livH [b3457] and livJ [b3460] and livM [b3456]

45. L-alanine transport in via proton symport (periplasm) (ALAt2pp_copy2)
   H+ [periplasm] + L-Alanine [periplasm] <=> L-Alanine [cytosol] + H+ [cytosol]

46. L-alanine transport in via proton symport (periplasm) (ALAt2pp_copy1)
   H+ [periplasm] + L-Alanine [periplasm] => L-Alanine [cytosol] + H+ [cytosol]
   Genes: cycA [b4208]

47. L-alanine transport in via sodium symport (periplasm) (ALAt4pp)
   Sodium [periplasm] + L-Alanine [periplasm] => Sodium [cytosol] + L-Alanine [cytosol]
   Genes: yaaJ [b0007]

48. Allantoin transport in via proton symport (periplasm) (ALLTNt2rpp)
   H+ [periplasm] + Allantoin [periplasm] <=> H+ [cytosol] + Allantoin [cytosol]
   Genes: allW [b0511]

49. Aerobactin transport via ABC system (periplasm) (ARBTNabcpp)
   H2O [cytosol] + Aerobactin [periplasm] + ATP [cytosol] => H+ [cytosol] + ADP [cytosol] + Phosphate [cytosol] + Aerobactin [cytosol]
   Genes: fhuB [b0153] and fhuC [b0151] and fhuD [b0152]

50. L-asparagine transport via ABC system (periplasm) (ASNabcpp)
   H2O [cytosol] + ATP [cytosol] + L-Asparagine [periplasm] => L-Asparagine [cytosol] + H+ [cytosol] + ADP [cytosol] + Phosphate [cytosol]

51. L-asparagine reversible transport via proton symport (periplasm) (ASNt2rpp)
   L-Asparagine [periplasm] + H+ [periplasm] <=> L-Asparagine [cytosol] + H+ [cytosol]
   Genes: ansP [b1453]

52. L-aspartate transport via ABC system (periplasm) (ASPabcpp), EC 3.6.3.21
   H2O [cytosol] + L-Aspartate [periplasm] + ATP [cytosol] => L-Aspartate [cytosol] + H+ [cytosol] + ADP [cytosol] + Phosphate [cytosol]
   Genes: gltI [b0655] and gltJ [b0654] and gltK [b0653] and gltL [b0652]

53. L-aspartate transport in via proton symport (periplasm) (ASPt2pp_copy2)
   L-Aspartate [periplasm] + H+ [periplasm] <=> L-Aspartate [cytosol] + H+ [cytosol]

54. Aspartate transport via proton symport (2 H) (periplasm) (ASPt2_2pp)
   L-Aspartate [periplasm] + 2 H+ [periplasm] => L-Aspartate [cytosol] + 2 H+ [cytosol]
   Genes: dctA [b3528]

55. L-asparate transport via proton symport (3 H) (periplasm) (ASPt2_3pp)
   L-Aspartate [periplasm] + 3 H+ [periplasm] => L-Aspartate [cytosol] + 3 H+ [cytosol]
   Genes: dcuA [b4138] or dcuB [b4123]

56. L-aspartate transport in via proton symport (periplasm) (ASPt2pp_copy1)
   L-Aspartate [periplasm] + H+ [periplasm] => L-Aspartate [cytosol] + H+ [cytosol]
   Genes: gltP [b4077]

57. Cob(1)alamin transport via ABC system (periplasm) (CBL1abcpp), EC 3.6.3.33
   Cob(I)alamin [periplasm] + H2O [cytosol] + ATP [cytosol] => Cob(I)alamin [cytosol] + H+ [cytosol] + ADP [cytosol] + Phosphate [cytosol]
   Genes: btuC [b1711] and btuD [b1709] and btuF [b0158]

58. L-Cysteinylglycine (Cys-Gly) transport via ABC system (periplasm) (CGLYabcpp)
   H2O [cytosol] + ATP [cytosol] + Cys-Gly [periplasm] => H+ [cytosol] + ADP [cytosol] + Phosphate [cytosol] + Cys-Gly [cytosol]
   Genes: dppA [b3544] and dppB [b3543] and dppC [b3542] and dppD [b3541] and dppF [b3540]

59. CO2 transporter via diffusion (periplasm) (CO2tpp)
   CO2 [periplasm] <=> CO2 [cytosol]
   Genes: none (spontaneous)

60. Coprogen transport via ABC system (periplasm) (CPGNabcpp)
   H2O [cytosol] + ATP [cytosol] + Coprogen [periplasm] => Coprogen [cytosol] + H+ [cytosol] + ADP [cytosol] + Phosphate [cytosol]
   Genes: fhuB [b0153] and fhuC [b0151] and fhuD [b0152]

61. L-carnitine transport via ABC system (periplasm) (CRNabcpp)
   H2O [cytosol] + ATP [cytosol] + L-Carnitine [periplasm] => L-Carnitine [cytosol] + H+ [cytosol] + ADP [cytosol] + Phosphate [cytosol]
   Genes: proV [b2677] and proW [b2678] and proX [b2679]

62. L-carnitine outward transport (H+ antiport) (CRNt2rpp)
   L-Carnitine [periplasm] + H+ [periplasm] <=> L-Carnitine [cytosol] + H+ [cytosol]
   Genes: proP [b4111]

63. Crotonobetaine transport via ABC system (periplasm) (CTBTabcpp)
   H2O [cytosol] + ATP [cytosol] + Crotonobetaine [periplasm] => H+ [cytosol] + ADP [cytosol] + Phosphate [cytosol] + Crotonobetaine [cytosol]
   Genes: proV [b2677] and proW [b2678] and proX [b2679]

64. Cronobetaine outward transport (H+ antiport) (CTBTt2rpp)
   Crotonobetaine [periplasm] + H+ [periplasm] <=> H+ [cytosol] + Crotonobetaine [cytosol]
   Genes: proP [b4111]

65. Cytidine transport in via proton symport (periplasm) (CYTDt2pp_copy1)
   Cytidine [periplasm] + H+ [periplasm] => Cytidine [cytosol] + H+ [cytosol]
   Genes: nupC [b2393] or nupG [b2964]

66. Cytidine transport in via proton symport (periplasm) (CYTDt2pp_copy2)
   Cytidine [periplasm] + H+ [periplasm] <=> Cytidine [cytosol] + H+ [cytosol]
   Genes: xapB [b2406]

67. D-lactate transport via proton symport (periplasm) (D_LACt2pp)
   H+ [periplasm] + D-Lactate [periplasm] <=> D-Lactate [cytosol] + H+ [cytosol]
   Genes: lldP [b3603] or glcA [b2975]

68. D-alanine transport in via proton symport (periplasm) (DALAt2pp)
   H+ [periplasm] + D-Alanine [periplasm] => D-Alanine [cytosol] + H+ [cytosol]
   Genes: cycA [b4208]

69. Dihydroxyacetone transport via facilitated diffusion (periplasm) (DHAtpp)
   Dihydroxyacetone [periplasm] <=> Dihydroxyacetone [cytosol]

70. Ethanolamine transport in via proton symport (ETHAt2pp)
   H+ [periplasm] + Ethanolamine [periplasm] => H+ [cytosol] + Ethanolamine [cytosol]

71. Ethanol reversible transport via diffusion (periplasm) (ETOHtrpp)
   Ethanol [periplasm] <=> Ethanol [cytosol]
   Genes: none (spontaneous)

72. Enterochelin transport (secretion) (FEENTERtpp)
   H+ [periplasm] + Enterochelin [cytosol] => Enterochelin [periplasm] + H+ [cytosol]
   Genes: entS [b0591]

73. Sn-glycerol-3-phosphoethanolamine transport via ABC system (periplasm) (G3PEabcpp)
   H2O [cytosol] + ATP [cytosol] + Sn-Glycero-3-phosphoethanolamine [periplasm] => Sn-Glycero-3-phosphoethanolamine [cytosol] + H+ [cytosol] + ADP [cytosol] + Phosphate [cytosol]
   Genes: ugpA [b3452] and ugpB [b3453] and ugpC [b3450] and ugpE [b3451]

74. Sn-glycerol-3-phosphoglycerol transport via ABC system (periplasm) (G3PGabcpp)
   H2O [cytosol] + ATP [cytosol] + Glycerophosphoglycerol [periplasm] => Glycerophosphoglycerol [cytosol] + H+ [cytosol] + ADP [cytosol] + Phosphate [cytosol]
   Genes: ugpA [b3452] and ugpB [b3453] and ugpC [b3450] and ugpE [b3451]

75. D-gluconate transport via proton symport, reversible (periplasm) (GLCNt2rpp)
   D-Gluconate [periplasm] + H+ [periplasm] <=> D-Gluconate [cytosol] + H+ [cytosol]
   Genes: gntP [b4321] or gntU [b4476] or gntT [b3415] or idnT [b4265]

76. D-glucose transport via ABC system (periplasm) (GLCabcpp), EC 3.6.3.17
   H2O [cytosol] + ATP [cytosol] + D-Glucose [periplasm] => H+ [cytosol] + ADP [cytosol] + D-Glucose [cytosol] + Phosphate [cytosol]
   Genes: mglA [b2149] and mglB [b2150] and mglC [b2148]

77. D-glucose transport via PEP:Pyr PTS (periplasm) (GLCptspp)
   Phosphoenolpyruvate [cytosol] + D-Glucose [periplasm] => Pyruvate [cytosol] + D-Glucose 6-phosphate [cytosol]
   Genes: (crr [b2417] and malX [b1621] and ptsH [b2415] and ptsI [b2416]) or (crr [b2417] and ptsG [b1101] and ptsH [b2415] and ptsI [b2416]) or (manX [b1817] and manY [b1818] and manZ [b1819] and ptsH [b2415] and ptsI [b2416])

78. Pyruvate reversible transport via proton symport (periplasm) (PYRt2rpp)
   Pyruvate [periplasm] + H+ [periplasm] <=> Pyruvate [cytosol] + H+ [cytosol]

79. D-glucose transport in via proton symport (periplasm) (GLCt2pp)
   D-Glucose [periplasm] + H+ [periplasm] => D-Glucose [cytosol] + H+ [cytosol]
   Genes: galP [b2943]

80. L-glutamate transport via ABC system (periplasm) (GLUabcpp), EC 3.6.3.21
   H2O [cytosol] + ATP [cytosol] + L-Glutamate [periplasm] => L-Glutamate [cytosol] + H+ [cytosol] + ADP [cytosol] + Phosphate [cytosol]
   Genes: gltI [b0655] and gltJ [b0654] and gltK [b0653] and gltL [b0652]

81. 4-aminobutyrate/glutamate antiport (periplasm) (GLUABUTt7pp)
   L-Glutamate [periplasm] + 4-Aminobutanoate [cytosol] <=> L-Glutamate [cytosol] + 4-Aminobutanoate [periplasm]
   Genes: gadC [b1492]

82. 4-aminobutyrate transport in via proton symport (periplasm) (ABUTt2pp)
   4-Aminobutanoate [periplasm] + H+ [periplasm] => H+ [cytosol] + 4-Aminobutanoate [cytosol]
   Genes: gabP [b2663]

83. L-glutamate transport via proton symport, reversible (periplasm) (GLUt2rpp)
   L-Glutamate [periplasm] + H+ [periplasm] <=> L-Glutamate [cytosol] + H+ [cytosol]
   Genes: gltP [b4077]

84. Na+/glutamate symport (periplasm) (GLUt4pp)
   Sodium [periplasm] + L-Glutamate [periplasm] => L-Glutamate [cytosol] + Sodium [cytosol]
   Genes: gltS [b3653]

85. Glyceraldehyde facilitated diffusion (periplasm) (GLYALDtpp)
   D-Glyceraldehyde [periplasm] <=> D-Glyceraldehyde [cytosol]
   Genes: glpF [b3927]

86. Sn-Glycerol 3-phosphate transport via ABC system (periplasm) (GLYC3Pabcpp), EC 3.6.3.20
   ATP [cytosol] + H2O [cytosol] + Glycerol 3-phosphate [periplasm] => Glycerol 3-phosphate [cytosol] + H+ [cytosol] + ADP [cytosol] + Phosphate [cytosol]
   Genes: ugpA [b3452] and ugpB [b3453] and ugpC [b3450] and ugpE [b3451]

87. Glycerol-3-phosphate : phosphate antiporter (periplasm) (GLYC3Pt6pp)
   Glycerol 3-phosphate [periplasm] + Phosphate [cytosol] => Phosphate [periplasm] + Glycerol 3-phosphate [cytosol]
   Genes: glpT [b2240]

88. D-glycerate transport via proton symport, reversible (periplasm) (GLYCAt2rpp)
   H+ [periplasm] + (R)-Glycerate [periplasm] <=> (R)-Glycerate [cytosol] + H+ [cytosol]
   Genes: gudP [b2789] or garP [b3127]

89. Glycolate transport via proton symport, reversible (periplasm) (GLYCLTt2rpp)
   Glycolate [periplasm] + H+ [periplasm] <=> Glycolate [cytosol] + H+ [cytosol]
   Genes: lldP [b3603] or glcA [b2975]

90. Glycolate transport via sodium symport (periplasm) (GLYCLTt4pp)
   Glycolate [periplasm] + Sodium [periplasm] => Sodium [cytosol] + Glycolate [cytosol]
   Genes: actP [b4067]

91. Glycerol transport via channel (periplasm) (GLYCtpp)
   Glycerol [cytosol] <=> Glycerol [periplasm]
   Genes: glpF [b3927] (can also be spontaneous)

92. Glycine transport in via proton symport (periplasm) (GLYt2pp_copy1)
   H+ [periplasm] + Glycine [periplasm] => H+ [cytosol] + Glycine [cytosol]
   Genes: cycA [b4208] or yeaV [b1801]

93. Glycine transport in via proton symport (periplasm) (GLYt2pp_copy2)
   H+ [periplasm] + Glycine [periplasm] <=> H+ [cytosol] + Glycine [cytosol]

94. Glycine transport in via sodium symport (periplasm) (GLYt4pp)
   Sodium [periplasm] + Glycine [periplasm] => Sodium [cytosol] + Glycine [cytosol]
   Genes: yaaJ [b0007]

95. Guanine transport in via proton symport (periplasm) (GUAt2pp)
   Guanine [periplasm] + H+ [periplasm] => Guanine [cytosol] + H+ [cytosol]
   Genes: xanP [b3654]

96. Guanine transport via diffusion (periplasm) (GUAtpp)
   Guanine [periplasm] <=> Guanine [cytosol]

97. H2O transport via diffusion (periplasm) (H2Otpp)
   H2O [periplasm] <=> H2O [cytosol]
   Genes: aqpZ [b0875] (can also be spontaneous)

98. H2s transport (periplasm) (H2St1pp)
   Hydrogen sulfide [cytosol] => Hydrogen sulfide [periplasm]
   Genes: none (spontaneous)

99. Hexanoate transport via proton symport, reversible (periplasm) (HEXt2rpp)
   Hexanoate (n-C6:0) [periplasm] + H+ [periplasm] <=> Hexanoate (n-C6:0) [cytosol] + H+ [cytosol]
   Genes: atoE [b2223]

100. L-histidine transport via ABC system (periplasm) (HISabcpp), EC 3.6.3.21
   H2O [cytosol] + L-Histidine [periplasm] + ATP [cytosol] => L-Histidine [cytosol] + H+ [cytosol] + ADP [cytosol] + Phosphate [cytosol]
   Genes: hisJ [b2309] and hisM [b2307] and hisP [b2306] and hisQ [b2308]

101. L-histidine reversible transport via proton symport (periplasm) (HISt2rpp)
   L-Histidine [periplasm] + H+ [periplasm] <=> L-Histidine [cytosol] + H+ [cytosol]
   Genes: aroP [b0112]

102. L-homoserineserine efflux via proton symport (HOMt2pp)
   L-Homoserine [cytosol] + H+ [periplasm] => L-Homoserine [periplasm] + H+ [cytosol]
   Genes: rhtA [b0813] or rhtB [b3824]

103. Hypoxanthine transport (periplasm) (HYXNtpp)
   Hypoxanthine [periplasm] <=> Hypoxanthine [cytosol]

104. L-idonate transport via proton symport, reversible (periplasm) (IDONt2rpp), EC 3.6.3
   L-Idonate [periplasm] + H+ [periplasm] <=> L-Idonate [cytosol] + H+ [cytosol]
   Genes: idnT [b4265]

105. L-isoleucine transport via ABC system (periplasm) (ILEabcpp)
   H2O [cytosol] + L-Isoleucine [periplasm] + ATP [cytosol] => L-Isoleucine [cytosol] + H+ [cytosol] + ADP [cytosol] + Phosphate [cytosol]
   Genes: livF [b3454] and livG [b3455] and livH [b3457] and livJ [b3460] and livM [b3456]

106. L-isoleucine reversible transport via proton symport (periplasm) (ILEt2rpp)
   L-Isoleucine [periplasm] + H+ [periplasm] <=> L-Isoleucine [cytosol] + H+ [cytosol]
   Genes: brnQ [b0401]

107. Inosine transport in via proton symport (periplasm) (INSt2pp_copy1)
   Inosine [periplasm] + H+ [periplasm] => H+ [cytosol] + Inosine [cytosol]
   Genes: nupG [b2964]

108. Inosine transport in via proton symport (periplasm) (INSt2pp_copy2)
   Inosine [periplasm] + H+ [periplasm] <=> H+ [cytosol] + Inosine [cytosol]
   Genes: xapB [b2406]

109. KDO(2)-lipid IV A transport via ABC system (periplasm) (K2L4Aabcpp)
   H2O [cytosol] + ATP [cytosol] + KDO(2)-lipid IV(A) [cytosol] => KDO(2)-lipid IV(A) [periplasm] + H+ [cytosol] + ADP [cytosol] + Phosphate [cytosol]
   Genes: msbA [b0914]

110. L-lactate reversible transport via proton symport (periplasm) (L_LACt2rpp)
   H+ [periplasm] + L-Lactate [periplasm] <=> L-Lactate [cytosol] + H+ [cytosol]
   Genes: lldP [b3603] or glcA [b2975]

111. L-leucine transport via ABC system (periplasm) (LEUabcpp)
   ATP [cytosol] + H2O [cytosol] + L-Leucine [periplasm] => L-Leucine [cytosol] + H+ [cytosol] + ADP [cytosol] + Phosphate [cytosol]
   Genes: (livF [b3454] and livG [b3455] and livH [b3457] and livJ [b3460] and livM [b3456]) or (livF [b3454] and livG [b3455] and livH [b3457] and livK [b3458] and livM [b3456])